One subsystem of bin3.fa_assembly.RAST.mdl (vicru93/Community-scale-metabolic-modelling-in-AD), a genome-scale metabolic model of an organism or community that the file does not name: 10 reactions and 14 genes.
The model file names no subsystems; reactions are grouped by the subsystem or pathway that their identifiers have in BiGG, VMH, KEGG or MetaCyc, so a group may be only a fragment of its pathway.

1. (R)-Mevalonate:NADP+ oxidoreductase (CoA acylating), EC 1.1.1.34
   2 NADPH + 2 H+ + HMG-CoA => 2 NADP + CoA + Mevalonic acid  (cytosol)
   Genes: bin3.fa_assembly.RAST.CDS.994_mRNA and bin3.fa_assembly.RAST.CDS.994 and bin3.fa_assembly.RAST.CDS.1048 and bin3.fa_assembly.RAST.CDS.1048_mRNA
   Rhea 15992; KEGG R02082; MetaNetX MNXR141048, MNXR107304

2. ATP:(R)-mevalonate 5-phosphotransferase, EC 2.7.1.36
   ATP + Mevalonic acid => ADP + H+ + 5-phosphomevalonate  (cytosol)
   Genes: bin3.fa_assembly.RAST.CDS.2817 and bin3.fa_assembly.RAST.CDS.2817_mRNA
   Rhea 17068; KEGG R02245; MetaNetX MNXR141925, MNXR101495

3. ATP:(R)-5-phosphomevalonate phosphotransferase, EC 2.7.4.2
   ATP + H+ + 5-phosphomevalonate => ADP + 5-diphosphomevalonate  (cytosol)
   Rhea 16344; KEGG R03245; MetaNetX MNXR103043

4. ATP:(R)-5-diphosphomevalonate carboxy-lyase (adding ATP; isopentenyl-diphosphate-forming), EC 4.1.1.33
   5-diphosphomevalonate + ATP => ADP + Phosphate + CO2 + Isopentenyldiphosphate  (cytosol)
   Rhea 23733, 23735; KEGG R01121; MetaNetX MNXR97776

5. trans,trans-Farnesyl-diphosphate:isopentenyl-diphosphate farnesyltranstransferase, EC 2.5.1.29
   Isopentenyldiphosphate + Farnesyldiphosphate => PPi + H+ + Geranylgeranyl diphosphate  (cytosol)
   Genes: bin3.fa_assembly.RAST.CDS.2812_mRNA and bin3.fa_assembly.RAST.CDS.2812
   Rhea 17654, 17656; KEGG R02061; MetaNetX MNXR99650

6. geranylgeranyl-diphosphate:isopentenyl-diphosphate cistransferase (adding 7 isopentenyl units), EC 2.5.1.89
   7 Isopentenyldiphosphate + Geranylgeranyl diphosphate => 7 PPi + 7 H+ + (2Z,6Z,10Z,14Z,18Z,22Z,26Z,30E,34E,38E)-3,7,11,15,19,23,27,31,35,39,43-undecamethyltetratetraconta-2,6,10,14,18,22,26,30,34,38,42-undecaen-1-yl diphosphate  (cytosol)
   Genes: bin3.fa_assembly.RAST.CDS.3079_mRNA and bin3.fa_assembly.RAST.CDS.3079
   Rhea 27625; KEGG R09730; MetaNetX MNXR116972, MNXR113140

7. Isopentenyl-diphosphate delta3-delta2-isomerase, EC 5.3.3.2
   Isopentenyldiphosphate <=> DMAPP  (cytosol)
   Genes: bin3.fa_assembly.RAST.CDS.2815 and bin3.fa_assembly.RAST.CDS.2815_mRNA
   Rhea 23287; KEGG R01123; MetaNetX MNXR100796

8. Dimethylallyl-diphosphate:isopentenyl-diphosphate, EC 2.5.1.1
   Isopentenyldiphosphate + DMAPP => Geranyldiphosphate + PPi + H+  (cytosol)
   Rhea 22411; KEGG R01658; MetaNetX MNXR97512

9. Geranyl-diphosphate:isopentenyl-diphosphate geranyltrans-transferase, EC 2.5.1.10
   Isopentenyldiphosphate + Geranyldiphosphate => PPi + H+ + Farnesyldiphosphate  (cytosol)
   Rhea 19364; KEGG R02003; MetaNetX MNXR99634

10. isopentenyl phosphate kinase, EC 2.7.4.26, 2.7.4.-
   ATP + H+ + Isopentenyl phosphate <=> ADP + Isopentenyldiphosphate  (cytosol)
   Genes: bin3.fa_assembly.RAST.CDS.2816 and bin3.fa_assembly.RAST.CDS.2816_mRNA
   Rhea 33966, 33964; KEGG R10093; MetaNetX MNXR113468

Genes: bin3.fa_assembly.RAST.CDS.2812_mRNA, bin3.fa_assembly.RAST.CDS.2812, bin3.fa_assembly.RAST.CDS.2815, bin3.fa_assembly.RAST.CDS.2815_mRNA, bin3.fa_assembly.RAST.CDS.994_mRNA, bin3.fa_assembly.RAST.CDS.994, bin3.fa_assembly.RAST.CDS.1048, bin3.fa_assembly.RAST.CDS.1048_mRNA, bin3.fa_assembly.RAST.CDS.2817, bin3.fa_assembly.RAST.CDS.2817_mRNA, bin3.fa_assembly.RAST.CDS.2816, bin3.fa_assembly.RAST.CDS.2816_mRNA, bin3.fa_assembly.RAST.CDS.3079_mRNA, bin3.fa_assembly.RAST.CDS.3079

Subsystem: Terpenoid backbone biosynthesis